AGORA2 Staphylococcus aureus M1481: Fructose and mannose metabolism
Organism: Staphylococcus aureus M1481
6 reactions and 6 genes.

- D-Fructose 1-phosphate <=> Dihydroxyacetone phosphate + D-Glyceraldehyde in the cytosol. D-Fructose 1-Phosphate D-Glyceraldehyde-3-Phosphate-Lyase (EC 4.1.2.13), encoded by UEA_RS12120.
- ATP + D-Mannose => ADP + H+ + D-Mannose 6-phosphate in the cytosol. Hexokinase (D-Mannose:ATP) (EC 2.7.1.1, 2.7.1.7), no gene assigned.
- D-Mannose 6-phosphate <=> D-Fructose 6-phosphate in the cytosol. Mannose-6-Phosphate Isomerase (EC 5.3.1.8), encoded by UEA_RS14655 or UEA_RS12210.
- D-Mannitol 1-phosphate + NAD+ <=> D-Fructose 6-phosphate + H+ + NADH in the cytosol. mannitol-1-phosphate 5-dehydrogenase (EC 1.1.1.17), encoded by UEA_RS12265.
- D-Mannose 1-phosphate <=> D-Mannose 6-phosphate in the cytosol. Phosphomannomutase (EC 5.4.2.8), encoded by UEA_RS13905.
- ATP + D-Fructose => ADP + D-Fructose 6-phosphate + H+ in the cytosol. Hexokinase (D-Fructose:ATP) (EC 2.7.1.1, 2.7.1.4), encoded by UEA_RS11675.